-phosphate biosynthesis II in an organism or community that the file does not name
Subsystem of PlantCoreMetabolism v1.3.0 (ljs1002/Cannell-et-al-Marchantia-carbon-conversion-efficiency), a genome-scale metabolic model of an organism or community that the file does not name. It holds 5 reactions.

reaction | equation | compartment | EC | gene rule | PMID
AIRCARBOXY-RXN:Phosphoribosylaminoimidazole carboxylase | 0.54 5-PHOSPHORIBOSYL-5-AMINOIMIDAZOLE + 0.46 5-PHOSPHORIBOSYL-5-AMINOIMIDAZOLE + H2CO3 -> 0.34 H+ + 0.88 PHOSPHORIBOSYL-CARBOXY-AMINOIMIDAZOLE + H2O + 0.12 aPHOSPHORIBOSYL-CARBOXY-AMINOIMIDAZOLE | plastid | 4.1.1.21 | - | -
SAICARSYN-RXN:Phosphoribosylaminoimidazole-succinocarboxamide synthetase | 0.88 PHOSPHORIBOSYL-CARBOXY-AMINOIMIDAZOLE + L-ASPARTATE + 0.1 aATP + 0.9 ATP + 0.12 aPHOSPHORIBOSYL-CARBOXY-AMINOIMIDAZOLE -> 1.02 H+ + P-RIBOSYL-4-SUCCCARB-AMINOIMIDAZOLE + Pi + 0.8 ADP + 0.2 aADP | plastid | 6.3.2.6 | - | -
AICARSYN-RXN:Adenylosuccinate lyase | P-RIBOSYL-4-SUCCCARB-AMINOIMIDAZOLE -> Fumarate + AICAR | plastid | 4.3.2.2 | - | -
AICARTRANSFORM-RXN:Phosphoribosylaminoimidazolecarboxamide formyltransferase | AICAR + 10-FORMYL-THF -> PHOSPHORIBOSYL-FORMAMIDO-CARBOXAMIDE + Tetrahydrofolate | plastid | 2.1.2.3 | - | -
IMPCYCLOHYDROLASE-RXN:NIL | PHOSPHORIBOSYL-FORMAMIDO-CARBOXAMIDE -> H2O + IMP | plastid | 3.5.4.10 | - | -